Selenoamino acid metabolism in Staphylococcus epidermidis RP62A
Subsystem of AGORA2 Staphylococcus epidermidis RP62A, a genome-scale metabolic model of Staphylococcus epidermidis RP62A, version 2.01. It holds 4 reactions and 7 genes.

- H2O + selenomethionine <-> 2-Oxobutanoate + Methaneselenol + Ammonium in the cytosol. Cystathionine Gamma-Lyase (EC 4.4.1.1), encoded by 176279.9.89.peg.
- H2O + Se-Adenosylselenohomocysteine -> Adenosine + Selenohomocysteine in the cytosol. Se-Adenosylselenohomocysteine Hydrolase (EC 3.3.1.1), encoded by WP_002489459.1.
- Selenohomocysteine + L-serine -> H2O + Selenocystathionine in the cytosol. Selanocystathionine Beta-Synthase (EC 4.2.1.22), encoded by SERP_RS00590.
- Selenophosphate + L-Seryl-tRNA(Sec) -> H+ + phosphate + L-Selenocysteinyl-tRNA(Sec) in the cytosol. selenocysteine synthase (EC 2.9.1.1), encoded by EQW00_RS11665 [WP_002456834.1] or EQW00_RS09830 [WP_001829672.1] or WP_002470191.1 or SERP_RS02360.